Valine, leucine, and isoleucine metabolism in Enterococcus faecium TX1330
Subsystem of AGORA 1.03 Enterococcus faecium TX1330, a genome-scale metabolic model of Enterococcus faecium TX1330. It holds 8 reactions and 5 genes.

- (S)-2-Acetolactate + Thiamine diphosphate <-> Hydroxy ethyl Thiamin diphosphate + pyruvate in the cytosol. 2-Acetolactate pyruvate-lyase (carboxylating) (EC 2.2.1.6), encoded by 525279.3.peg.583.
- H+ + pyruvate + Thiamine diphosphate -> CO2 + Hydroxy ethyl Thiamin diphosphate in the cytosol. pyruvatethiamin diphosphate acetaldehydetransferase, encoded by (525279.3.peg.10 and 525279.3.peg.11) or 525279.3.peg.583.
- 2-Oxoglutarate + L-isoleucine <-> 3-methyl-2-oxopentanoate + L-glutamate(1-) in the cytosol. Isoleucine Transaminase (EC 2.6.1.42), encoded by 525279.3.peg.77.
- 2-Oxoglutarate + L-leucine <-> 4-methyl-2-oxopentanoate + L-glutamate(1-) in the cytosol. Leucine Transaminase (EC 2.6.1.42, 2.6.1.6, 2.6.1.67), encoded by 525279.3.peg.77.
- 2-Oxoglutarate + L-valine <-> 3-methyl-2-oxobutanoate + L-glutamate(1-) in the cytosol. Valine Transaminase (EC 2.6.1.42, 2.6.1.6), encoded by 525279.3.peg.77.
- S-Acetyldihydrolipoamide + Thiamine diphosphate -> Hydroxy ethyl Thiamin diphosphate + lipoamide in the cytosol. Lipoamide synthase, encoded by 525279.3.peg.10 and 525279.3.peg.11.
- 2-methylacetoacetyl-CoA(4-) + CoA -> Acetyl-CoA + Propanoyl-CoA in the cytosol. 2-Methylacetyl-CoA thiolase (EC 2.3.1.16, 2.3.1.9), encoded by 525279.3.peg.914.
- 3-Carboxy-4-methyl-2-oxopentanoate + H+ -> 4-methyl-2-oxopentanoate + CO2 in the cytosol. 2-Oxo-4-methyl-3-carboxypentanoate decarboxylation (EC 1.1.1.85), no gene assigned.